GMP synthesis in an organism or community that the file does not name
Subsystem of ArabidopsisCoreModel (emilpaulitz/PCM), a genome-scale metabolic model of an organism or community that the file does not name. It holds 3 reactions and 4 genes.

reaction | equation | compartment | EC | gene rule | PMID
AMP deaminase | H+ + H2O + Adenosine 5-phosphate => Ammonia + Inosine 5'phosphate | cytosol | 3.5.4.6 | AMPD | -
IMP dehydrogenase | H2O + NAD+ + Inosine 5'phosphate => NADH + Xanthosine 5-phosphate | cytosol | 1.1.1.205 | IMPDH or At1g16350 | -
GMP synthase | ATP + H2O + L-Glutamine + Xanthosine 5-phosphate => H+ + Diphosphate + Adenosine 5-phosphate + L-Glutamate + Guanosine 5-phosphate | cytosol | 6.3.5.2 | At1g63660 | -